Miscellaneous in Pseudomonas aeruginosa XMG
Subsystem of AGORA2 Pseudomonas aeruginosa XMG, a genome-scale metabolic model of Pseudomonas aeruginosa XMG, version 2.01. It holds 20 reactions and 52 genes.
Reactions are grouped by the subsystem they have in other AGORA2 strains.

1. 2-Oxoaldehyde:NAD+ 2-oxidoreductase (2OALDOR)
   2-Oxoaldehyde + H2O + NAD+ <=> 2-Oxocarboxylate + 2 H+ + NADH  (cytoplasm)
   Genes: WP_017001614.1

2. alpha-amino acid:NADP+ oxidoreductase (deaminating) (AAMNAOR)
   alpha-Amino acid + H2O + NADP+ <=> 2-Oxocarboxylate + NADPH + Ammonium  (cytoplasm)
   Genes: WP_003091859.1 or W9W_RS0119050

3. L-amino-aicd:NAD+ oxidoreductase (deaminating) (LAAOR)
   H2O + L-2-Amino acid + NAD+ <=> 2-Oxocarboxylate + NADH + Ammonium  (cytoplasm)
   Genes: WP_003091859.1 or W9W_RS0119050

4. Amide hydrolase (AMDH)
   Amide + H2O <=> R total + Ammonium  (cytoplasm)
   Genes: WP_003100077.1 or W9W_RS0100910 or WP_003106035.1 or W9W_RS0110230 or W9W_RS0119345 or W9W_RS0125615 or W9W_RS0129935

5. cyclic 2,3-diphosphoglycerate synthase (CSDPGS)
   2,3-bisphosphonato-D-glycerate(5-) + ATP + H+ <=> ADP + Cyclic 2,3-bisphospho-D-glycerate + phosphate  (cytoplasm)
   Genes: W9W_RS0119490 or WP_003098560.1

6. D-Glyceraldehyde 3-phosphate phosphatase (GLYALDPP)
   L-arginine + Glyceraldehyde 3-phosphate <=> H+ + L-N2-(2-Carboxyethyl)arginine + phosphate  (cytoplasm)
   Genes: WP_003094332.1 or W9W_RS0128310

7. Carboxylic Acid Dissociation (H2CO3D), EC 4.2.1.1
   CO2 + H2O <=> H+ + Bicarbonate  (cytoplasm)
   Genes: W9W_RS0118405 or WP_003095021.1 or WP_003107081.1 or W9W_RS0102205 or W9W_RS0122720 or WP_003083701.1 or WP_017002607.1

8. Peptidylproline Cis-Trans-Isomerase (HMR_9492), EC 5.2.1.8
   Peptidylproline-(Omega=0) <=> Peptidylproline-(Omega=180)  (cytoplasm)
   Genes: WP_003158560.1

9. Methylated-DNA-[Protein]-Cysteine S-Methyltransferase (HMR_9498), EC 2.1.1.63
   Protein-L-Cysteine + Dna-Containing-6-O-Methylguanine <=> Protein-S-Methyl-L-Cysteine + Dna-Containing-Guanine  (cytoplasm)
   Genes: W9W_RS0117255 or WP_017002096.1

10. Peptide-L-Aspartate, 2-Oxoglutarate:Oxygen Oxidoreductase (3-Hydroxylating) (HMR_9532), EC 1.14.11.16
   Peptide-L-Aspartate + 2-Oxoglutarate + O2 => Peptide-3-Hydroxy-L-Aspartate + CO2 + Succinate  (cytoplasm)
   Genes: WP_003089190.1 or WP_003158799.1

11. S-Adenosyl-L-Methionine:2- (3-Carboxy-3-Aminopropyl)-L-Histidine Methyltransferase (HMR_9549), EC 2.1.1.98
   Peptide-2-[3-Carboxy-3-(Methylammonio)Propyl]-L-Histidine + S-Adenosyl-L-homocysteine + H+ <=> Peptide-2-(3-Carboxy-3-Aminopropyl)-L-Histidine + S-Adenosyl-L-methionine  (cytoplasm)
   Genes: WP_003114049.1 or WP_003101947.1

12. alcohol:NAD+ oxidoreductase (OHNADOR)
   2-Hydroxymethylnaphthalene + NAD+ <=> 2-Naphthaldehyde + H+ + NADH  (cytoplasm)
   Genes: W9W_RS0112250 or W9W_RS0109545 or WP_003101834.1 or WP_017001273.1 or W9W_RS0101730 or W9W_RS0105325 or W9W_RS0125020 or WP_003117413.1 or W9W_RS0101010 or WP_003113628.1 or W9W_RS0103790

13. alcohol:NAD+ oxidoreductase (OHOR)
   1-Hydroxymethylnaphthalene + NAD+ <=> 1-Naphthaldehyde + H+ + NADH  (cytoplasm)
   Genes: WP_003101834.1 or W9W_RS0112250 or W9W_RS0109545 or W9W_RS0105325 or W9W_RS0101730 or WP_017001273.1 or WP_003113628.1 or WP_003117413.1 or W9W_RS0101010 or W9W_RS0125020 or W9W_RS0103790

14. NAD+:peptide-diphthamide N-(ADP-D-ribosyl)transferase (PDT)
   NAD+ + Peptide diphthamide <=> H+ + Nicotinamide + Peptide N-(ADP-D-ribosyl)diphthamide  (cytoplasm)
   Genes: W9W_RS0116940

15. primary_alcohol:NAD+ oxidoreductase (POHNADOR)
   Primary alcohol + NAD+ <=> Aldehyde + H+ + NADH  (cytoplasm)
   Genes: W9W_RS0101730 or W9W_RS0105325 or WP_017001273.1 or WP_003101834.1 or W9W_RS0112250 or W9W_RS0109545 or W9W_RS0103790 or WP_003113628.1 or W9W_RS0125020 or W9W_RS0101010 or WP_003117413.1

16. Aldehyde:oxygen oxidoreductase (ALDOR)
   Aldehyde + H2O + O2 => R total + Hydrogen peroxide + H+  (cytoplasm)
   Genes: WP_017002237.1 or WP_017002526.1

17. [Acetyl-CoA carboxylase] phosphate phosphohydrolase (PPH)
   [Acetyl-CoA carboxylase] phosphate + H2O <=> [Acetyl-CoA carboxylase] + H+ + phosphate  (cytoplasm)
   Genes: WP_003162565.1

18. Peroxidase (Multiple Substrates) (PRDX), EC 1.11.1.21, 1.11.1.6, 1.11.1.7
   Hydrogen peroxide + methanol => formaldehyde + 2 H2O  (cytoplasm)
   Genes: W9W_RS0121395 or W9W_RS0124135 or WP_003094881.1 or WP_003103909.1 or W9W_RS0127715 or WP_003117388.1 or W9W_RS0128845 or WP_003092073.1 or WP_003099129.1

19. Secondary_alcohol:NAD+ oxidoreductase (SOHOR)
   Secondary alcohol + NAD+ <=> H+ + Ketone + NADH  (cytoplasm)
   Genes: WP_003113628.1 or WP_003117413.1 or W9W_RS0101010 or W9W_RS0125020 or W9W_RS0103790 or WP_003101834.1 or W9W_RS0112250 or W9W_RS0109545 or W9W_RS0105325 or W9W_RS0101730 or WP_017001273.1

20. (S)-Methylmalonate Semialdehyde:Oxygen Oxidoreductase Valine, Leucine And Isoleucine Degradation (r0644), EC 1.2.3.1
   Methylmalonate + Hydrogen peroxide + H+ <=> 2-methyl-3-oxopropanoate + H2O + O2  (cytoplasm)
   Genes: WP_017002526.1 or WP_017002237.1